Folate metabolism in Campylobacter jejuni subsp jejuni S3
Subsystem of AGORA2 Campylobacter jejuni subsp jejuni S3, a genome-scale metabolic model of Campylobacter jejuni subsp jejuni S3, version 2.01. It holds 29 reactions and 23 genes.

- chorismate + L-glutamine → 4-amino-4-deoxychorismate + L-glutamate in the cytosol. 4-amino-4-deoxychorismate synthase (EC 2.6.1.85), encoded by 718271.4.901_21.peg or 718271.4.902_22.peg.
- 4-amino-4-deoxychorismate → 4-Aminobenzoate + H+ + Pyruvate in the cytosol. 4-aminobenzoate synthase (EC 4.1.3.38), encoded by 718271.4.902_22.peg.
- 2-Amino-4-hydroxy-6-hydroxymethyl-7,8-dihydropteridine + 4-Aminobenzoate → Dihydropteroate + H2O in the cytosol. dihydropteroate synthase (EC 2.5.1.15), encoded by (WP_002867700.1 or CJS3_RS02880) or WP_011049807.1.
- ATP + Dihydropteroate + L-glutamate → ADP + 7,8-Dihydrofolate + H+ + phosphate in the cytosol. dihydrofolate synthase (EC 6.3.2.12), encoded by 718271.4.1128_11_19.peg.
- 7,8-Dihydrofolate + NADP+ ⇌ Folate + NADPH in the cytosol. dihydrofolate reductase (EC 1.5.1.3), encoded by CJS3_RS02880.
- 7,8-Dihydrofolate + H+ + NADPH ⇌ NADP+ + 5,6,7,8-Tetrahydrofolate in the cytosol. Dihydrofolate Reductase (EC 1.5.1.3), encoded by 718271.4.572_16.peg.
- 5-formyltetrahydrofolate(2-) + L-glutamate ⇌ H+ + N-Formyl-L-glutamate + 5,6,7,8-Tetrahydrofolate in the cytosol. 5-Formyltetrahydrofolate:L-glutamate N-formiminotransferase, encoded by CJS3_RS00490 or WP_002859775.1.
- ATP + L-glutamate + 5,6,7,8-Tetrahydrofolate → ADP + H+ + phosphate + Tetrahydrofolyl-[Glu](2) in the cytosol. TetrahydrofolateL-glutamate gamma-ligase (ADP-forming) (EC 6.3.2.17), encoded by 718271.4.1128_11_19.peg.
- 5-Formiminotetrahydrofolate + L-glutamate ⇌ N-Formimidoyl-L-glutamate + H+ + 5,6,7,8-Tetrahydrofolate in the cytosol. Glutamate formiminotransferase (EC 2.1.2.5) @ Glutamate formyltransferase, encoded by WP_002859775.1 or CJS3_RS00490.
- Glycine + NAD+ + 5,6,7,8-Tetrahydrofolate → CO2 + 5,10-Methylenetetrahydrofolate + NADH + Ammonium in the cytosol. Glycine Cleavage System (EC 2.1.2.10), encoded by CJS3_RS00925 or WP_002867108.1.
- 5-Methyltetrahydrofolate + NADP+ ⇌ 2 H+ + 5,10-Methylenetetrahydrofolate + NADPH in the cytosol. methylenetetrahydrofolate reductase NADPH2 (EC 1.5.1.20), encoded by CJS3_RS06135.
- 5,10-Methylenetetrahydrofolate + NADP+ ⇌ 5,10-Methenyltetrahydrofolate + NADPH in the cytosol. Methylenetetrahydrofolate Dehydrogenase (NADP) (EC 1.5.1.5), encoded by CJS3_RS04445 and CJS3_RS04445.
- 5-formyltetrahydrofolate(2-) + H+ ⇌ H2O + 5,10-Methenyltetrahydrofolate in the cytosol. aminomethyltransferase, encoded by WP_002867108.1 or CJS3_RS00925.
- H2O + 5,10-Methenyltetrahydrofolate ⇌ 10-Formyltetrahydrofolate + H+ in the cytosol. Methenyltetrahydrofolate Cyclohydrolase (EC 3.5.4.9), encoded by CJS3_RS04445 and CJS3_RS04445.
- 10-Formyltetrahydrofolate + ATP + 4 L-glutamate → 10-formyltetrahydrofolate-[Glu](5) + ADP + 3 H2O + H+ + phosphate in the cytosol. Folylpolyglutamate Synthetase (10Fthf) (EC 6.3.2.17), encoded by CJS3_RS05600 and CJS3_RS05600.
- 10-Formyltetrahydrofolate + H2O → Formate + H+ + 5,6,7,8-Tetrahydrofolate in the cytosol. formyltetrahydrofolate deformylase (EC 3.5.1.10), encoded by CJS3_RS04140 or WP_002859821.1.
- ATP + 7,8-Dihydrofolate + Formate ⇌ 10-Formyldihydrofolate + ADP + phosphate in the cytosol. Formate:dihydrofolate ligase (ADP-forming), encoded by WP_002779268.1.
- N2-Formyl-N1-(5-phospho-D-ribosyl)glycinamide + 2 H+ + 5,6,7,8-Tetrahydrofolate ⇌ N1-(5-Phospho-D-ribosyl)glycinamide + H2O + 5,10-Methenyltetrahydrofolate in the cytosol. rxn03005, encoded by CJS3_RS00925 or WP_002867108.1.
- 2-Amino-4-hydroxy-6-hydroxymethyl-7,8-dihydropteridine diphosphate + 4-Aminobenzoate → Dihydropteroate + Diphosphate in the cytosol. dihydropteroate synthase (EC 2.5.1.15), encoded by 718271.4.572_16.peg.
- meso-2,6-Diaminoheptanedioate + H2O + NADP+ ⇌ H+ + L-2-Amino-6-oxopimelate + NADPH + Ammonium in the cytosol. Meso-diaminopimelate D-dehydrogenase (EC 1.4.1.16), encoded by 718271.4.299.peg.
- 7,8-dihydroneopterin 3-triphosphate(4-) + H2O → Dihydroneopterin monophosphate + H+ + Diphosphate in the cytosol. Dihydroneopterin triphosphate pyrophosphatase (EC 3.6.1.-), no gene assigned.
- Dihydroneopterin monophosphate + H2O → Dihydroneopterin + phosphate in the cytosol. Dihydroneopterin monophosphate dephosphorylase (EC 3.6.1.-), no gene assigned.
- Dihydroneopterin → 2-Amino-4-hydroxy-6-hydroxymethyl-7,8-dihydropteridine + glycolaldehyde in the cytosol. dihydroneopterin aldolase (EC 4.1.2.25), encoded by 718271.4.345_7.peg.
- 2-Amino-4-hydroxy-6-hydroxymethyl-7,8-dihydropteridine + ATP → 2-Amino-4-hydroxy-6-hydroxymethyl-7,8-dihydropteridine diphosphate + AMP + H+ in the cytosol. 2-amino-4-hydroxy-6-hydroxymethyldihydropteridine diphosphokinase (EC 2.7.6.3), encoded by 718271.4.66.peg.
- 5-formyltetrahydrofolate(2-) + ATP → ADP + 5,10-Methenyltetrahydrofolate + phosphate in the cytosol. 5-Formethyltetrahydrofolate Cyclo-Ligase (EC 6.3.3.2), encoded by CJS3_RS06165 or WP_002860439.1.
- GTP + H2O → Formamidopyrimidine nucleoside triphosphate in the cytosol. GTP 7, 8-8, 9-Dihydrolase (EC 3.5.4.16), encoded by CJS3_RS00960.
- Formamidopyrimidine nucleoside triphosphate + H2O → 2,5-Diaminopyrimidine nucleoside triphosphate + Formate + H+ in the cytosol. Formamidopyrimidine Nucleoside Triphosphate 7, 8-8, 9-Dihydrolase (EC 3.5.4.16), encoded by CJS3_RS00960.
- 2,5-Diaminopyrimidine nucleoside triphosphate → 2,5-Diamino-6-(5-triphosphoryl-3,4-trihydroxy-2-oxopentyl)- amino-4-oxopyrimidine in the cytosol. GTP 7, 8-8, 9-Dihydrolase (EC 3.5.4.16), encoded by CJS3_RS00960.
- 7,8-dihydroneopterin 3-triphosphate(4-) + H2O → 2,5-Diamino-6-(5-triphosphoryl-3,4-trihydroxy-2-oxopentyl)- amino-4-oxopyrimidine in the cytosol. 2-Amino-4-Hydroxy-6- (Erythro-1, 2, 3-Trihydroxypropyl) Dihydropteridine Triphosphate 7, 8-8, 9-Dihydrolase (EC 3.5.4.16), encoded by CJS3_RS00960.

Genes: CJS3_RS00490, WP_002859775.1, 718271.4.902_22.peg, 718271.4.901_21.peg, 718271.4.299.peg, CJS3_RS02880, 718271.4.572_16.peg, 718271.4.1128_11_19.peg, 718271.4.345_7.peg, WP_002867700.1, WP_011049807.1, WP_002779268.1, WP_002867108.1, CJS3_RS00925, CJS3_RS05600, CJS3_RS06165, WP_002860439.1, CJS3_RS04140, WP_002859821.1, 718271.4.66.peg, CJS3_RS06135, CJS3_RS04445, CJS3_RS00960